Pathway: Nitrogen metabolism - Burkholderia mallei 2002734299
KEGG pathway bmab00910
Organism: Burkholderia mallei 2002734299 (Prokaryotes > Bacteria > Betaproteobacteria > Burkholderia)
Projected from a reference pathway through KEGG orthologs, so not all of it need apply to this organism.
Class: Metabolism > Energy metabolism

The biological process of the nitrogen cycle is a complex interplay among different microorganisms catalyzing different reactions, where nitrogen is found in various oxidation states ranging from +5 in nitrate to -3 in ammonia. The core nitrogen cycle involves four reduction pathways and two oxidation pathways. Nitrogen fixation is the process of reducing atmospheric molecular nitrogen to ammonia, a biologically useful reduced form incorporated into amino acids and other vital compounds. The ability of fixing atmospheric nitrogen by the nitrogenase enzyme complex is present in restricted prokaryotes (diazotrophs). The other reduction pathways are assimilatory nitrate reduction and dissimilatory nitrate reduction both for conversion to ammonia, and denitrification. Denitrification is a respiration in which nitrate or nitrite is reduced as a terminal electron acceptor under low oxygen or anoxic conditions, producing gaseous nitrogen compounds (N2, NO and N2O) to the atmosphere. The two oxidation pathways are nitrification and anaerobic ammonium oxidation (anammox). Nitrification is the oxidation of ammonia (NH3) with oxygen into nitrite followed by the oxidation of nitrite into nitrate. The first step is performed by ammonia-oxidizing microorganisms (e.g., Nitrosomonas and Nitrosococcus) and the second step by nitrite-oxidizing microorganisms (e.g., Nitrobacter). Anammox is a biochemical process of oxidizing ammonium (NH4+) into dinitrogen gas (N2) using nitrite as an electron acceptor. It occurs in the anammoxosome, a membrane bound compartment inside the cytoplasm, of anammox bacteria (e.g., Planctomycetes).

Assimilatory nitrate reduction, nitrate => ammonia (module M00531, complete in this genome)
(1) Nitrate <=> Nitrite. Nitrite + Acceptor + H2O <=> Nitrate + Reduced acceptor (R00798, EC 1.7.99.-). Catalysed by nitrate reductase / nitrite oxidoreductase, alpha subunit: BM45_1202; nitrate reductase / nitrite oxidoreductase, beta subunit: narH (BM45_1201); assimilatory nitrate reductase catalytic subunit: BM45_2860; nitrate reductase gamma subunit: narI (BM45_1199).
(2) Nitrite => Ammonia. Ammonia + 3 NAD+ + 2 H2O <=> Nitrite + 3 NADH + 3 H+ (R00787, EC 1.7.1.15, 1.7.1.4). Catalysed by nitrite reductase (NADH) large subunit: nirB (BM45_3485); nitrite reductase (NADH) small subunit: nirD (BM45_3484); nitrite reductase [NAD(P)H] small subunit: BM45_2861; nitrite reductase [NAD(P)H] large subunit: nirB (BM45_2862). Alternatively: Ammonia + 3 NADP+ + 2 H2O <=> Nitrite + 3 NADPH + 3 H+ (R00789, EC 1.7.1.4). Catalysed by nitrite reductase [NAD(P)H] small subunit: BM45_2861; nitrite reductase [NAD(P)H] large subunit: nirB.

Denitrification, nitrate => nitrogen (module M00529, partly present)
(1) Nitrate <=> Nitrite. Reaction R00798 (BM45_1202, narH, BM45_2860, narI), as in step 1 of module M00531.
(2) Nitrite => Nitric oxide. Nitric oxide + H2O + Ferricytochrome c <=> Nitrite + Ferrocytochrome c + H+ (R00783, EC 1.7.2.1). Catalysed by nitrite reductase (NO-forming): nirK (BM45_3181), BM45_3220. Alternatively: Nitric oxide + H2O + Oxidized azurin <=> Nitrite + Reduced azurin + H+ (R00785, EC 1.7.2.1). Catalysed by nitrite reductase (NO-forming): nirK, BM45_3220.
(3) Nitric oxide => Nitrous oxide. 2 Nitric oxide + 2 Ferrocytochrome c + 2 H+ <=> Nitrous oxide + 2 Ferricytochrome c + H2O (R00294, EC 1.7.2.5). Catalysed by nitric oxide reductase subunit B: BM45_3221, BM45_1056.
(4) Nitrous oxide => Nitrogen. Reaction R02804. No gene is listed for this step.

Further reactions
- Nitrate => Nitrite. Nitrate + Hydroquinone <=> Nitrite + Quinone + H2O (R09497, EC 1.7.5.1). Catalysed by nitrate reductase / nitrite oxidoreductase, alpha subunit: BM45_1202; nitrate reductase / nitrite oxidoreductase, beta subunit: narH; nitrate reductase gamma subunit: narI.
- Carbamoyl phosphate => Carbamate. ATP + Carbamate <=> ADP + Carbamoyl phosphate (R01395, EC 2.7.2.2). Catalysed by carbamate kinase: arcC (BM45_1732).
- Ammonia => L-Glutamine. ATP + L-Glutamate + Ammonia <=> ADP + Orthophosphate + L-Glutamine (R00253, EC 6.3.1.2). Catalysed by glutamine synthetase: BM45_1071, glnA (BM45_1192).
- L-Glutamate <=> Ammonia. L-Glutamate + NAD+ + H2O <=> 2-Oxoglutarate + Ammonia + NADH + H+ (R00243, EC 1.4.1.3). Catalysed by glutamate dehydrogenase (NAD(P)+): BM45_2600.
- L-Glutamate <=> Ammonia. L-Glutamate + NADP+ + H2O <=> 2-Oxoglutarate + Ammonia + NADPH + H+ (R00248, EC 1.4.1.13, 1.4.1.3). Catalysed by glutamate dehydrogenase (NAD(P)+): BM45_2600; glutamate synthase (NADPH) small chain: gltD (BM45_2).
- L-Glutamine => L-Glutamate. 2 L-Glutamate + NADP+ <=> L-Glutamine + 2-Oxoglutarate + NADPH + H+ (R00114, EC 1.4.1.13). Catalysed by glutamate synthase (NADPH) small chain: gltD.
- CO2 => HCO3-. HCO3- + H+ <=> CO2 + H2O (R10092, EC 4.2.1.1). Catalysed by carbonic anhydrase: BM45_228, cynT (BM45_2628), BM45_2173.
- HCO3- + Cyanate => Carbamate. Cyanate + H+ + HCO3- <=> CO2 + Carbamate (R03546, EC 4.2.1.104). Catalysed by cyanate lyase: cynS (BM45_2629).
- 2-Nitropropane => Nitrite. Ethylnitronate + Oxygen + Reduced FMN <=> Acetaldehyde + Nitrite + FMN + H2O (R00025, EC 1.13.12.16). Catalysed by nitronate monooxygenase: BM45_3066, BM45_1045, BM45_1592.

Other genes on the map
- narK (BM45_1203): nitrite transporter family protein [K02575]
- BM45_1204: major Facilitator Superfamily protein [K02575]
- BM45_3486: major Facilitator Superfamily protein [K02575]
- BM45_2602: major Facilitator Superfamily protein [K02575]

Modules complete in this genome
- Assimilatory nitrate reduction, nitrate => ammonia (M00531)
- Dissimilatory nitrate reduction, nitrate => ammonia (M00530)
